Purine and Pyrimidine Biosynthesis in Bacillus subtilis subsp. subtilis str. 168
Subsystem of cl2-2c_transposed_filled_constrained (YahyaFarooqi/AntiGEM), a genome-scale metabolic model of Bacillus subtilis subsp. subtilis str. 168. It holds 17 reactions and 16 genes.
The model file names no subsystems; reactions are grouped by the subsystem or pathway that their identifiers have in BiGG, VMH, KEGG or MetaCyc, so a group may be only a fragment of its pathway.

1. Aspartate carbamoyltransferase, EC 2.1.3.2
   L-Aspartate + Carbamoyl phosphate → N-Carbamoyl-L-aspartate + H+ + Phosphate  (cytosol)
   Genes: pyrB
   Rhea 20015, 20014; KEGG R01397; MetaNetX MNXR96080

2. Dihydroorotase, EC 3.5.2.3
   N-Carbamoyl-L-aspartate + H+ → (S)-Dihydroorotate + H2O  (cytosol)
   Genes: pyrC
   Rhea 24296, 24298; KEGG R01993; MetaNetX MNXR97428

3. Dihydoorotic acid dehydrogenase  irreversible, EC 1.3.99.11
   (S)-Dihydroorotate + O2 → Hydrogen peroxide + Orotate  (cytosol)
   Genes: pyrK and pyrD
   Rhea 15444, 15442; MetaNetX MNXR97426

4. Orotate phosphoribosyltransferase, EC 2.4.2.10
   Orotate + 5-Phospho-alpha-D-ribose 1-diphosphate → Orotidine 5'-phosphate + Diphosphate  (cytosol)
   Genes: pyrE
   Rhea 10381, 10383; KEGG R01870; MetaNetX MNXR102231

5. Orotidine-5'-phosphate decarboxylase, EC 4.1.1.23
   H+ + Orotidine 5'-phosphate → CO2 + UMP  (cytosol)
   Genes: pyrF
   Rhea 11597, 11599; KEGG R00965; MetaNetX MNXR102190

6. Guanylate kinase  GMPdATP, EC 2.7.4.8
   DADP + GDP → DATP + GMP  (cytosol)
   Genes: gmk
   MetaNetX MNXR100145

7. Glutamine phosphoribosyldiphosphate amidotransferase, EC 2.4.2.14
   L-Glutamine + H2O + 5-Phospho-alpha-D-ribose 1-diphosphate → L-Glutamate + Diphosphate + 5-Phospho-beta-D-ribosylamine  (cytosol)
   Genes: purF
   Rhea 14905, 14908; KEGG R01072; MetaNetX MNXR100287

8. Phosphoribosylglycinamide synthase, EC 6.3.4.13
   ATP + Glycine + 5-Phospho-beta-D-ribosylamine → ADP + N1-(5-Phospho-D-ribosyl)glycinamide + H+ + Phosphate  (cytosol)
   Genes: purD
   KEGG R04144; MetaNetX MNXR103139

9. GAR transformylase-T, EC 2.1.2.-
   ATP + Formate + N1-(5-Phospho-D-ribosyl)glycinamide → ADP + N2-Formyl-N1-(5-phospho-D-ribosyl)glycinamide + H+ + Phosphate  (cytosol)
   Genes: purT
   Rhea 24830, 24832; KEGG R06974; MetaNetX MNXR100042

10. Phosphoribosylaminoimidazolesuccinocarboxamide synthase, EC 6.3.2.6
   5-amino-1-(5-phospho-D-ribosyl)imidazole-4-carboxylate + L-Aspartate + ATP → (S)-2-[5-Amino-1-(5-phospho-D-ribosyl)imidazole-4-carboxamido]succinate + ADP + H+ + Phosphate  (cytosol)
   Genes: purC
   Rhea 22631, 22628; KEGG R04591; MetaNetX MNXR108987

11. Adenylosuccinate lyase, EC 4.3.2.2
   (S)-2-[5-Amino-1-(5-phospho-D-ribosyl)imidazole-4-carboxamido]succinate → 5-Amino-1-(5-Phospho-D-ribosyl)imidazole-4-carboxamide + Fumarate  (cytosol)
   Genes: purB
   Rhea 23920, 23923; KEGG R04559; MetaNetX MNXR108966

12. Phosphoribosylaminoimidazolecarboxamide formyltransferase, EC 2.1.2.3
   10-Formyltetrahydrofolate + 5-Amino-1-(5-Phospho-D-ribosyl)imidazole-4-carboxamide → 5-Formamido-1-(5-phospho-D-ribosyl)imidazole-4-carboxamide + 5,6,7,8-Tetrahydrofolate  (cytosol)
   Genes: purH
   Rhea 22192, 22193; KEGG R04560; MetaNetX MNXR95639

13. IMP cyclohydrolase, EC 2.1.2.3, 3.5.4.10
   5-Formamido-1-(5-phospho-D-ribosyl)imidazole-4-carboxamide → H2O + IMP  (cytosol)
   Genes: purH
   Rhea 18446, 18445; KEGG R01127; MetaNetX MNXR100783

14. Adenylosuccinate synthase, EC 6.3.4.4
   L-Aspartate + GTP + IMP → N6-(1,2-Dicarboxyethyl)-AMP + GDP + 2 H+ + Phosphate  (cytosol)
   Genes: purA
   Rhea 15755, 15756; KEGG R01135; MetaNetX MNXR95495

15. Adenylsuccinate lyase, EC 4.3.2.2
   N6-(1,2-Dicarboxyethyl)-AMP → AMP + Fumarate  (cytosol)
   Genes: purB
   Rhea 16854, 16853; KEGG R01083; MetaNetX MNXR95493

16. IMP dehydrogenase, EC 1.1.1.205
   H2O + IMP + NAD+ → H+ + NADH + Xanthosine 5'-phosphate  (cytosol)
   Genes: guaB
   Rhea 11711, 11710; KEGG R01130; MetaNetX MNXR100830

17. GMP synthase, EC 6.3.5.2
   ATP + L-Glutamine + H2O + Xanthosine 5'-phosphate → AMP + L-Glutamate + GMP + 2 H+ + Diphosphate  (cytosol)
   Genes: guaA
   Rhea 11680, 11682; KEGG R01231; MetaNetX MNXR100384